Cardiolipin Biosynthesis CL(20:2(11Z,14Z)/18:2(9Z,12Z)/20:5(5Z,8Z,11Z,14Z,17Z)/18:4(6Z,9Z,12Z,15Z)) (SMP0703589)

Organism: Rattus norvegicus
Category: Metabolite Pathway / Metabolic

Description
Cardiolipin (CL) is an important component of the inner mitochondrial membrane where it constitutes about 20% of the total lipid composition. It is essential for the optimal function of numerous enzymes that are involved in mitochondrial energy metabolism (Wikipedia). Cardiolipin biosynthesis occurs mainly in the mitochondria, but there also exists an alternative synthesis route for CDP-diacylglycerol that takes place in the endoplasmic reticulum. This second route may supplement this pathway. All membrane-localized enzymes are coloured dark green in the image. First, dihydroxyacetone phosphate (or glycerone phosphate) from glycolysis is used by the cytosolic enzyme glycerol-3-phosphate dehydrogenase [NAD(+)] to synthesize sn-glycerol 3-phosphate. Second, the mitochondrial outer membrane enzyme glycerol-3-phosphate acyltransferase esterifies an acyl-group to the sn-1 position of sn-glycerol 3-phosphate to form 1-acyl-sn-glycerol 3-phosphate (lysophosphatidic acid or LPA). Third, the enzyme 1-acyl-sn-glycerol-3-phosphate acyltransferase converts LPA into phosphatidic acid (PA or 1,2-diacyl-sn-glycerol 3-phosphate) by esterifying an acyl-group to the sn-2 position of the glycerol backbone. PA is then transferred to the inner mitochondrial membrane to continue cardiolipin synthesis. Fourth, magnesium-dependent phosphatidate cytidylyltransferase catalyzes the conversion of PA into CDP-diacylglycerol. Fifth, CDP-diacylglycerol--glycerol-3-phosphate 3-phosphatidyltransferase synthesizes phosphatidylglycerophosphate (PGP). Sixth, phosphatidylglycerophosphatase and protein-tyrosine phosphatase dephosphorylates PGP to form phosphatidylglycerol (PG). Last, cardiolipin synthase catalyzes the synthesis of cardiolipin by transferring a phosphatidyl group from a second CDP-diacylglycerol to PG. It requires a divalent metal cation cofactor.

References
PMID 15057822, PMID 22673903, PMID 15489334, PMID 15632090